Cardiolipin Biosynthesis CL(14:0/15:0/20:1(11Z)/20:4(8Z,11Z,14Z,17Z)) (SMP0096510, PW097533)

Organism: Drosophila melanogaster
Category: Metabolic

Description:
Cardiolipin (CL) is an important component of the inner mitochondrial membrane where it constitutes about 20% of the total lipid composition. It is essential for the optimal function of numerous enzymes that are involved in mitochondrial energy metabolism (Wikipedia). Cardiolipin biosynthesis occurs mainly in the mitochondria, but there also exists an alternative synthesis route for CDP-diacylglycerol that takes place in the endoplasmic reticulum. This second route may supplement this pathway. All membrane-localized enzymes are coloured dark green in the image. First, dihydroxyacetone phosphate (or glycerone phosphate) from glycolysis is used by the cytosolic enzyme glycerol-3-phosphate dehydrogenase [NAD(+)] to synthesize sn-glycerol 3-phosphate. Second, the mitochondrial outer membrane enzyme glycerol-3-phosphate acyltransferase esterifies an acyl-group to the sn-1 position of sn-glycerol 3-phosphate to form 1-acyl-sn-glycerol 3-phosphate (lysophosphatidic acid or LPA). Third, the enzyme 1-acyl-sn-glycerol-3-phosphate acyltransferase converts LPA into phosphatidic acid (PA or 1,2-diacyl-sn-glycerol 3-phosphate) by esterifying an acyl-group to the sn-2 position of the glycerol backbone. PA is then transferred to the inner mitochondrial membrane to continue cardiolipin synthesis. Fourth, magnesium-dependent phosphatidate cytidylyltransferase catalyzes the conversion of PA into CDP-diacylglycerol. Fifth, CDP-diacylglycerol--glycerol-3-phosphate 3-phosphatidyltransferase synthesizes phosphatidylglycerophosphate (PGP). Sixth, phosphatidylglycerophosphatase and protein-tyrosine phosphatase dephosphorylates PGP to form phosphatidylglycerol (PG). Last, cardiolipin synthase catalyzes the synthesis of cardiolipin by transferring a phosphatidyl group from a second CDP-diacylglycerol to PG. It requires a divalent metal cation cofactor.

Steps:
1. NADH + Dihydroxyacetone phosphate + Hydrogen Ion => NAD + Glycerol 3-phosphate; catalysed by Glycerol-3-phosphate dehydrogenase [NAD(+)], cytoplasmic (Gpdh)
2. Tetradecanoyl-CoA + Glycerol 3-phosphate => Coenzyme A + LPA(14:0/0:0); catalysed by BcDNA.GH07066 (mino)
3. Pentadecanoyl-CoA + LPA(14:0/0:0) => Coenzyme A + PA(14:0/15:0); catalysed by 1-acyl-sn-glycerol-3-phosphate acyltransferase (Agpat1)
4. Transport: PA(14:0/15:0) [Mitochondrial Outer Membrane] => PA(14:0/15:0) [Mitochondrial Inner Membrane]
5. Cytidine triphosphate + PA(14:0/15:0) => CDP-DG(14:0/15:0) + Pyrophosphate; catalysed by Phosphatidate cytidylyltransferase (CdsA-RA); EC 2.7.7.41
6. CDP-DG(14:0/15:0) + Glycerol 3-phosphate => Cytidine monophosphate + PGP(14:0/15:0); catalysed by CDP-diacylglycerol--glycerol-3-phosphate 3-phosphatidyltransferase (PL D); EC 2.7.8.5
7. Water + PGP(14:0/15:0) => PG(14:0/15:0) + Phosphate; catalysed by Phosphatidylglycerophosphatase and protein-tyrosine phosphatase 1 (PTPMT1)
8. CDP-DG(20:1(11Z)/20:4(8Z,11Z,14Z,17Z)) + PG(14:0/15:0) => Cytidine monophosphate + CL(14:0/15:0/20:1(11Z)/20:4(8Z,11Z,14Z,17Z)); catalysed by Probable cardiolipin synthase (CMP-forming) (CLS)

Linked pathways:
Glycolysis via Dihydroxyacetone phosphate

Proteins:
Phosphatidate cytidylyltransferase (CdsA-RA, B6IDT4); BcDNA.GH07066 (mino, Q9Y137); 1-acyl-sn-glycerol-3-phosphate acyltransferase (Agpat1, Q9VYJ4); Glycerol-3-phosphate dehydrogenase [NAD(+)], cytoplasmic (Gpdh, Q9VML0); CDP-diacylglycerol--glycerol-3-phosphate 3-phosphatidyltransferase (PL D, Q9VE36); Phosphatidylglycerophosphatase and protein-tyrosine phosphatase 1 (PTPMT1, Q9VCI6); Probable cardiolipin synthase (CMP-forming) (CLS, Q9VBN4)

Metabolites:
CDP-DG(14:0/15:0); CDP-DG(20:1(11Z)/20:4(8Z,11Z,14Z,17Z)); CL(14:0/15:0/20:1(11Z)/20:4(8Z,11Z,14Z,17Z)); Coenzyme A; Cytidine monophosphate; Cytidine triphosphate; Dihydroxyacetone phosphate; Glycerol 3-phosphate; Hydrogen Ion; LPA(14:0/0:0); NAD; NADH; PA(14:0/15:0); PG(14:0/15:0); PGP(14:0/15:0); Pentadecanoyl-CoA; Phosphate; Pyrophosphate; Tetradecanoyl-CoA; Water

References:
PMID 21676256, PMID 22409430